Others in Escherichia coli 2866750
Subsystem of AGORA2 Escherichia coli 2866750, a genome-scale metabolic model of Escherichia coli 2866750, version 2.01. It holds 6 reactions and 8 genes.

1. Carnityl-CoA dehydratse, EC 4.2.1.149
   L-Carnitinyl-CoA <=> crotonobetainyl-CoA + H2O  (cytosol)
   Genes: WP_000004397.1 or EC2866750_RS00165

2. 2,3-dihydroxybenzoate adenylate synthase, EC 2.7.7.58
   2,3-Dihydroxybenzoate + ATP + H+ => (2,3-Dihydroxybenzoyl)adenylate + Diphosphate  (cytosol)
   Genes: EC2866750_RS03040

3. Protein arginine iminohydrolase
   L-Arginyl-Protein + H2O + H+ <=> Ammonium + Protein L-citrulline  (cytosol)
   Genes: EC2866750_RS02620

4. NADPH protein-disulfide oxidoreductase
   NADP+ + Protein dithiol <=> H+ + NADPH + Protein disulfide  (cytosol)
   Genes: EC2866750_RS23670

5. triphosphoribosyl-dephospho-CoA synthase
   ATP + Dephospho-CoA + H+ <=> Adenine + 2-(5-triphosphoribosyl)-3-dephospho-CoA  (cytosol)
   Genes: WP_001295473.1 or EC2866750_RS13770

6. Peptide-methionine thioredoxin-disulfide S-oxidoreductase
   H2O + Peptide-L-methionine + Oxidized thioredoxin <=> Peptide-L-methionine (R)-S-oxide + Reduced thioredoxin  (cytosol)
   Genes: EC2866750_RS09260